A KEGG organism pathway
Organism: Flavobacterium sp. CLA17 (Prokaryotes > Bacteria > Bacteroidota > Flavobacterium)
Genes are placed on KEGG's reference pathway by orthology. The organism may not use every step.
Only part of this genome's gene assignments is listed here.

Reaction sequence 1 (genes listed for only part of it):
(1) Ammonia => L-Glutamine. ATP + L-Glutamate + Ammonia <=> ADP + Orthophosphate + L-Glutamine (R00253, EC 6.3.1.2). Catalysed by glutamine synthetase: HAV12_017145.
(2) L-Glutamine => Carbamoyl phosphate. 2 ATP + L-Glutamine + HCO3- + H2O <=> 2 ADP + Orthophosphate + L-Glutamate + Carbamoyl phosphate (R00575, EC 6.3.5.5). Catalysed by carbamoyl-phosphate synthase large subunit: carB (HAV12_005260); carbamoyl-phosphate synthase small subunit: carA (HAV12_004050).
(3) Carbamoyl phosphate => L-Citrulline. Reaction R01398.
(4) L-Citrulline => N-(L-Arginino)succinate. Reaction R01954.
(5) N-(L-Arginino)succinate => L-Arginine. N-(L-Arginino)succinate <=> Fumarate + L-Arginine (R01086, EC 4.3.2.1). Catalysed by argininosuccinate lyase: argH (HAV12_015290).
(6) L-Arginine => CO2 + Ammonia. Reaction R13308.

Further reactions:
N-Acetyl-L-glutamate => N-Acetyl-L-glutamate 5-phosphate. ATP + N-Acetyl-L-glutamate <=> ADP + N-Acetyl-L-glutamate 5-phosphate (R02649, EC 2.7.2.8). Catalysed by acetylglutamate kinase: argB (HAV12_015300).
L-Glutamate <=> Ammonia. L-Glutamate + NADP+ + H2O <=> 2-Oxoglutarate + Ammonia + NADPH + H+ (R00248, EC 1.4.1.4). Catalysed by glutamate dehydrogenase (NADP+): gdhA (HAV12_002240).
L-Glutamine => Ammonia. L-Glutamine + H2O <=> L-Glutamate + Ammonia (R00256, EC 6.3.5.5). Catalysed by carbamoyl-phosphate synthase large subunit: carB; carbamoyl-phosphate synthase small subunit: carA.
2-Oxoglutarate => L-Glutamate. L-Aspartate + 2-Oxoglutarate <=> Oxaloacetate + L-Glutamate (R00355, EC 2.6.1.1). Catalysed by aspartate aminotransferase: HAV12_017450, HAV12_020160.

The pathway described above: Arginine biosynthesis - Flavobacterium sp. CLA17
KEGG pathway flav00220
Class: Metabolism > Amino acid metabolism
